Purine and Pyrimidine Biosynthesis in an organism or community that the file does not name
Subsystem of GCF_001423985 (apachecolab/GEM-Generation-Pipeline), a genome-scale metabolic model of an organism or community that the file does not name. It holds 25 reactions and 26 genes.
The model file names no subsystems; reactions are grouped by the subsystem or pathway that their identifiers have in BiGG, VMH, KEGG or MetaCyc, so a group may be only a fragment of its pathway.

- L-Aspartate + GTP + IMP => N6-(1,2-Dicarboxyethyl)-AMP + GDP + 2 H+ + Phosphate in the cytosol. Adenylosuccinate synthase (EC 6.3.4.4), encoded by WP_056072958.1.
- N6-(1,2-Dicarboxyethyl)-AMP <=> AMP + Fumarate in the cytosol. Adenylsuccinate lyase (EC 4.3.2.2), encoded by WP_056070534.1.
- (S)-2-[5-Amino-1-(5-phospho-D-ribosyl)imidazole-4-carboxamido]succinate <=> 5-Amino-1-(5-Phospho-D-ribosyl)imidazole-4-carboxamide + Fumarate in the cytosol. Adenylosuccinate lyase (EC 4.3.2.2), encoded by WP_056070534.1.
- 10-Formyltetrahydrofolate + 5-Amino-1-(5-Phospho-D-ribosyl)imidazole-4-carboxamide <=> 5-Formamido-1-(5-phospho-D-ribosyl)imidazole-4-carboxamide + 5,6,7,8-Tetrahydrofolate in the cytosol. Phosphoribosylaminoimidazolecarboxamide formyltransferase (EC 2.1.2.3), encoded by WP_056072242.1.
- H2O + IMP <=> 5-Formamido-1-(5-phospho-D-ribosyl)imidazole-4-carboxamide in the cytosol. IMP cyclohydrolase (EC 2.1.2.3, 3.5.4.10), encoded by WP_056072242.1.
- 10-Formyltetrahydrofolate + N1-(5-Phospho-D-ribosyl)glycinamide <=> N2-Formyl-N1-(5-phospho-D-ribosyl)glycinamide + H+ + 5,6,7,8-Tetrahydrofolate in the cytosol. Phosphoribosylglycinamide formyltransferase (EC 2.1.2.2), encoded by WP_056067587.1.
- ATP + N2-Formyl-N1-(5-phospho-D-ribosyl)glycinamide + L-Glutamine + H2O => ADP + 2-(Formamido)-N1-(5-phospho-D-ribosyl)acetamidine + L-Glutamate + 2 H+ + Phosphate in the cytosol. Phosphoribosylformylglycinamidine synthase (EC 6.3.5.3), encoded by WP_056071040.1.
- ATP + 2-(Formamido)-N1-(5-phospho-D-ribosyl)acetamidine => ADP + 5-amino-1-(5-phospho-D-ribosyl)imidazole + H+ + Phosphate in the cytosol. Phosphoribosylaminoimidazole synthase (EC 6.3.3.1), encoded by WP_056070275.1.
- L-Aspartate + Carbamoyl phosphate => N-Carbamoyl-L-aspartate + H+ + Phosphate in the cytosol. Aspartate carbamoyltransferase (EC 2.1.3.2), encoded by WP_056066663.1 or WP_056073036.1.
- (S)-Dihydroorotate + H2O <=> N-Carbamoyl-L-aspartate + H+ in the cytosol. Dihydroorotase (EC 3.5.2.3), encoded by WP_056070670.1 or WP_056071895.1.
- ATP + L-Glutamine + H2O + UTP => ADP + CTP + L-Glutamate + 2 H+ + Phosphate in the cytosol. CTP synthase (glutamine) (EC 6.3.4.2), encoded by WP_056070386.1.
- (S)-Dihydroorotate + Ubiquinone-8 => Orotate + Ubiquinol-8 in the cytosol. Dihydoorotic acid dehydrogenase (quinone8), encoded by WP_056070519.1.
- Orotidine 5'-phosphate + Diphosphate <=> Orotate + 5-Phospho-alpha-D-ribose 1-diphosphate in the cytosol. Orotate phosphoribosyltransferase (EC 2.4.2.10), encoded by WP_056073890.1.
- L-Glutamine + H2O + 5-Phospho-alpha-D-ribose 1-diphosphate => L-Glutamate + Diphosphate + 5-Phospho-beta-D-ribosylamine in the cytosol. Glutamine phosphoribosyldiphosphate amidotransferase (EC 2.4.2.14), encoded by WP_056067598.1.
- ATP + Glycine + 5-Phospho-beta-D-ribosylamine <=> ADP + N1-(5-Phospho-D-ribosyl)glycinamide + H+ + Phosphate in the cytosol. Phosphoribosylglycinamide synthase (EC 6.3.4.13), encoded by WP_056067157.1.
- ATP + Formate + N1-(5-Phospho-D-ribosyl)glycinamide => ADP + N2-Formyl-N1-(5-phospho-D-ribosyl)glycinamide + H+ + Phosphate in the cytosol. GAR transformylase-T (EC 2.1.2.-), encoded by WP_056068227.1.
- (S)-Dihydroorotate + Menaquinone 8 => Menaquinol 8 + Orotate in the cytosol. Dihydroorotic acid (menaquinone-8), encoded by WP_056070519.1.
- (S)-Dihydroorotate + O2 => Hydrogen peroxide + Orotate in the cytosol. Dihydoorotic acid dehydrogenase  irreversible (EC 1.3.99.11), encoded by WP_056070519.1.
- H2O + IMP + NAD+ => H+ + NADH + Xanthosine 5'-phosphate in the cytosol. IMP dehydrogenase (EC 1.1.1.205), encoded by WP_056070526.1 or WP_056073560.1.
- ATP + Ammonium + Xanthosine 5'-phosphate => AMP + GMP + 2 H+ + Diphosphate in the cytosol. GMP synthase (EC 6.3.5.2), encoded by WP_056070369.1.
- DATP + GMP <=> DADP + GDP in the cytosol. Guanylate kinase  GMPdATP (EC 2.7.4.8), encoded by WP_056066828.1.
- ATP + L-Glutamine + H2O + Xanthosine 5'-phosphate => AMP + L-Glutamate + GMP + 2 H+ + Diphosphate in the cytosol. GMP synthase (EC 6.3.5.2), encoded by WP_056070369.1.
- H+ + Orotidine 5'-phosphate => CO2 + UMP in the cytosol. Orotidine-5'-phosphate decarboxylase (EC 4.1.1.23), encoded by WP_056070141.1.
- 5-amino-1-(5-phospho-D-ribosyl)imidazole-4-carboxylate + L-Aspartate + ATP => (S)-2-[5-Amino-1-(5-phospho-D-ribosyl)imidazole-4-carboxamido]succinate + ADP + H+ + Phosphate in the cytosol. Phosphoribosylaminoimidazolesuccinocarboxamide synthase (EC 6.3.2.6), encoded by WP_056071340.1.
- Alpha-D-Ribose 5-phosphate + Uracil <=> H2O + Pseudouridine 5 phosphate in the cytosol. YUMP synthetase, encoded by WP_056070875.1 or WP_056071864.1 or (WP_056069564.1 and WP_056073878.1).